Generic genome-scale metabolic model of Homo sapiens (vttresearch/Comp2GPR): One carbon pool by folate
Organism: Homo sapiens
10 reactions and 7 genes.
The model file names no subsystems; reactions are grouped by the subsystem or pathway that their identifiers have in BiGG, VMH, KEGG or MetaCyc, so a group may be only a fragment of its pathway.

1. dihydrofolate:NAD+ oxidoreductase (MAR04654), EC 1.5.1.3
   folate + NADH <-> dihydrofolate + NAD+  (cytosol)
   Genes: DHFR2 or DHFR
   Evidence: PMID 15153070, 1631094, 6882460

2. 5,6,7,8-tetrahydrofolate:NAD+ oxidoreductase (MAR04332), EC 1.5.1.3
   dihydrofolate + H+ + NADH <-> NAD+ + THF  (cytosol)
   Genes: DHFR2 or DHFR
   Evidence: PMID 15153070, 1631094, 6882460

3. formaldehyde to 5,10-methylene-THF conversion (MAR03972)
   formaldehyde + THF -> 5,10-methylene-THF + H2O  (cytosol)

4. 5-methyltetrahydrofolate:NAD+ oxidoreductase (MAR04448), EC 1.5.1.20
   5,10-methylene-THF + 2 H+ + NADH -> 5-methyl-THF + NAD+  (cytosol)
   Genes: MTHFR
   Evidence: PMID 1119805, 2383427

5. dihydrofolate:NADP+ oxidoreductase (MAR04656), EC 1.5.1.3
   folate + NADPH -> dihydrofolate + NADP+  (mitochondria)
   Genes: DHFR2 or DHFR
   Evidence: PMID 15153070, 16171773, 1631094, 4396284, 6882460, 962851

6. 5,6,7,8-tetrahydrofolate:NADP+ oxidoreductase (MAR04335), EC 1.5.1.3
   dihydrofolate + H+ + NADPH <-> NADP+ + THF  (mitochondria)
   Genes: DHFR2 or DHFR
   Evidence: PMID 15153070, 16171773, 1631094, 6882460, 962851

7. 10-Formyltetrahydrofolate:L-methionyl-tRNA N-formyltransferase (MAR05144), EC 2.1.2.9
   10-formyl-THF + L-methionyl-tRNA(met) -> N-formylmethionyl-tRNA + THF  (cytosol)
   Genes: MTFMT

8. 5-Formyltetrahydrofolate:L-glutamate N-formiminotransferase (MAR09726), EC 2.1.2.5
   5-formyl-THF + glutamate -> H+ + THF + N-formyl-L-glutamate  (cytosol)
   Genes: FTCD

9. serine hydroxymethyltransferase (5,10-methenyl-THF) (MAR04665), EC 2.1.2.10
   5,10-methenyl-THF + H2O -> 5-formyl-THF + H+  (mitochondria)
   Genes: SHMT2
   Evidence: PMID 11087421

10. 5-Formyltetrahydrofolate cyclo-ligase (ADP-forming) (MAR04666), EC 6.3.3.2
   5-formyl-THF + ATP -> 5,10-methenyl-THF + ADP + Pi  (mitochondria)
   Genes: MTHFS
   Evidence: PMID 12207015, 12764149, 8522195

Genes: DHFR2, DHFR, MTHFR, SHMT2, MTHFS, MTFMT, FTCD